One subsystem of pair9_20-370REF (csiro/PLUM), a genome-scale metabolic model of Pseudomonas aeruginosa PAO1: 14 reactions and 7 genes.
The model file names no subsystems; reactions are grouped by the subsystem or pathway that their identifiers have in BiGG, VMH, KEGG or MetaCyc, so a group may be only a fragment of its pathway.

1. dihydrofolate synthase, EC 6.3.2.12, 6.3.2.17
   Dihydropteroate + ATP + L-Glutamate → ADP + 7,8-Dihydrofolate + Phosphate + H+  (cytosol)
   Genes: folC [PA3111]

2. uroporphyrinogen decarboxylase (uroporphyrinogen III), EC 4.1.1.37
   Uroporphyrinogen III + 4 H+ → Coproporphyrinogen III + 4 CO2  (cytosol)
   Genes: hemE [PA5034]

3. 3-Oxo-glutaryl-[ACP] methyl ester synthase
   Malonyl-[acyl-carrier protein] + Malonyl-CoA methyl ester + H+ → 3-Oxo-glutaryl-[acyl-carrier protein] methyl ester + CO2 + CoA  (cytosol)

4. Lipoate-ATP adenylate transferase, EC 2.7.7.63, 6.3.1.20
   Lipoate + ATP → Lipoyl-AMP + Diphosphate  (cytosol)

5. Dihydroneopterin monophosphate dephosphorylase, EC 3.6.1, 3.6.1.-
   Dihydroneopterin monophosphate + H2O → 2-Amino-4-hydroxy-6-(D-erythro-1,2,3-trihydroxypropyl)-7,8-dihydropteridine + Phosphate  (cytosol)

6. Thiamine kinase, EC 2.7.1.89
   Thiamin + ATP → Thiamin monophosphate + ADP + H+  (cytosol)

7. Isochorismate synthase, EC 5.4.4.2
   Chorismate → Isochorismate  (cytosol)

8. SUF [4Fe-4S] Reduction
   SufBCD with two bound [2Fe-2S] clusters + FADH2 + 2 H+ → SufBCD with bound [4Fe-4S] cluster + FAD  (cytosol)

9. 2,3-dihydroxybenzoate adenylate synthase, EC 2.7.7.58
   2,3-Dihydroxybenzoate + ATP + H+ → (2,3-Dihydroxybenzoyl)adenylate + Diphosphate  (cytosol)

10. ISC Cysteine desulfuration
   IscS sulfur acceptor protein + L-Cysteine → IscS with bound sulfur + L-Alanine  (cytosol)

11. glutamyl-tRNA reductase, EC 1.2.1.70
   L-Glutamyl-tRNA(Glu) + H+ + NADPH → L-Glutamate 1-semialdehyde + NADP+ + tRNA (Glu)  (cytosol)
   Genes: hemA [PA4666]

12. Glutamyl-tRNA synthetase, EC 6.1.1, 6.1.1.17, 6.1.1.24
   ATP + L-Glutamate + tRNA (Glu) → AMP + Diphosphate + L-Glutamyl-tRNA(Glu)  (cytosol)
   Genes: PA4724 or gltX [PA3134]

13. riboflavin synthase, EC 2.5.1.9
   2 6,7-Dimethyl-8-(1-D-ribityl)lumazine → 4-(1-D-Ribitylamino)-5-aminouracil + Riboflavin  (cytosol)
   Genes: ribC [PA4055] and ribE [PA4053]

14. riboflavin synthase, EC 2.5.1.78, 2.5.1.9
   3,4-dihydroxy-2-butanone 4-phosphate + 4-(1-D-Ribitylamino)-5-aminouracil → 6,7-Dimethyl-8-(1-D-ribityl)lumazine + 2 H2O + Phosphate  (cytosol)
   Genes: ribE [PA4053]

Subsystem: Cofactor and Prosthetic Group Biosynthesis